Stickland Reaction in an organism or community that the file does not name
Subsystem of SRR9205558.asm1 (Gibbons-Lab/2021_microbiome_course_data), a genome-scale metabolic model of an organism or community that the file does not name. It holds 4 reactions and 3 genes.
The model file names no subsystems; reactions are grouped by the subsystem or pathway that their identifiers have in BiGG, VMH, KEGG or MetaCyc, so a group may be only a fragment of its pathway.

reaction | equation | compartment | EC | gene rule | PMID
ILETA2: Branched-chain-amino-acid transaminase | (S)-3-Methyl-2-oxopentanoate + L-Glutamate <-> 2-Oxoglutarate + L-Isoleucine | cytosol | - | k141_115_270 | -
ALATA_D: D-alanine transaminase | 2-Oxoglutarate + D-Alanine <-> D-Glutamate + Pyruvate | cytosol | 2.6.1.21 | k141_100_308 | -
OIVD2E | (S)-3-Methyl-2-oxopentanoate + CoA + 4 H+ + NAD+ -> CO2 + 2-methylbutanoyl-CoA + NADH | cytosol | - | - | -
VOR2bE | 3-Methyl-2-oxobutanoate + CoA + Oxidized ferredoxin -> CO2 + Reduced ferredoxin + H+ + Isobutyryl-CoA | cytosol | - | k141_35_45 | -

Genes: k141_100_308, k141_115_270, k141_35_45